Glycine, serine and threonine metabolism in an organism or community that the file does not name
Subsystem of 1496.5985.PATRIC.KEGGprot.bhi (csbl/cdifficile_diet_interactions), a genome-scale metabolic model of an organism or community that the file does not name. It holds 21 reactions and 31 genes.
The model file names no subsystems; reactions are grouped by the subsystem or pathway that their identifiers have in BiGG, VMH, KEGG or MetaCyc, so a group may be only a fragment of its pathway.
Gene identifiers with a prefix, such as lku:APS55_04210, appear to be sequence matches in KEGG and can belong to other species.

reaction | equation | compartment | EC | gene rule | PMID
rxn31801_c: Phosphoglycerate Dehydrogenase | 3-Phosphoglycerate + NAD ⇌ 3-Phosphonooxypyruvate + NADH + H+ | cytosol | 1.1.1.95 | lku:APS55_04210 or cdf:CD630_09950 | -
rxn16641_c: R09800 | Ectoine + H2O ⇌ (2S)-2-acetamido-4-aminobutanoate | cytosol | 3.5.4.44 | keb:GXN75_13265 or bco:Bcell_3360 | -
rxn30983_c: L-O-Phosphoserine phosphohydrolase | phosphoserine + H2O → L-Serine + Phosphate | cytosol | 3.1.3.3 | fpl:Ferp_0598 or pdc:CDIF630_02014 | -
rxn32961_c: L-Serine Ammonia-Lyase | L-Serine → NH3 + Pyruvate | cytosol | 4.2.1.13, 4.3.1.17, 4.3.1.19 | cdf:CD630_25140 or cdf:CD630_32220 | -
rxn33642_c: Serine--Pyruvate Aminotransferase | Pyruvate + L-Serine ⇌ L-Alanine + Hydroxypyruvate | cytosol | 2.6.1.51 | pcl:Pcal_1612 or cex:CSE_12940 | -
rxn33134_c: Serine--Glyoxylate Aminotransferase | Glyoxalate + L-Serine ⇌ Hydroxypyruvate + Glycine | cytosol | 2.6.1.45 | pcl:Pcal_1612 or cex:CSE_12940 | -
rxn35212_c: Glycine Transaminase | L-Glutamate + Glyoxalate ⇌ 2-Oxoglutarate + Glycine | cytosol | 2.6.1.4, 2.6.1.44 | pcl:Pcal_1612 or cex:CSE_12940 | -
rxn04786_c: L-2,4-diaminobutyrate:2-oxoglutarate 4-aminotransferase | L-Glutamate + L-Aspartate4-semialdehyde ⇌ L-2,4-Diaminobutyrate + 2-Oxoglutarate | cytosol | 2.6.1.-, 2.6.1.76 | pbh:AAW51_2718 | -
rxn38981_c: Rxn0-5234.M.Chlamyexp.L-Allo-Threonine | L-Allothreonine ⇌ Glycine + Acetaldehyde | cytosol | 4.1.2.48, 4.1.2.49, 4.1.2.5 | cdc:CD196_2431 | -
rxn35214_c: Threonine Aldolase | L-Threonine ⇌ Glycine + Acetaldehyde | cytosol | 4.1.2.5 | cdc:CD196_2431 | -
rxn38130_c: 5,10-Methylenetetrahydrofolate:glycine hydroxymethyltransferase | L-Serine + Tetrahydrofolate ⇌ H2O + Glycine + 5-10-Methylenetetrahydrofolate | cytosol | 2.1.2.1 | cdf:CD630_28340 or cdf:CD630_27260 | -
rxn06600_c: S-Aminomethyldihydrolipoylprotein:(6S)-Tetrahydrofolate Aminomethyltransferase (Ammonia-Forming) | S-Aminomethyldihydrolipoylprotein + Tetrahydrofolate ⇌ Dihydrolipolprotein + NH3 + 5-10-Methylenetetrahydrofolate | cytosol | 2.1.2.10 | dsl:Dacsa_3563 | -
rxn27933_c: Homoserine Dehydrogenase | NAD + L-Homoserine ⇌ L-Aspartate4-semialdehyde + NADH + H+ | cytosol | 1.1.1.3 | cdc:CD196_1025 or cdf:CD630_15800 or cfu:CFU_2457 | -
rxn27932_c: Homoserine Dehydrogenase | NADP + L-Homoserine ⇌ NADPH + H+ + L-Aspartate4-semialdehyde | cytosol | 1.1.1.3 | cdc:CD196_1025 or cdf:CD630_15800 or cfu:CFU_2457 | -
rxn33374_c: Aspartate-Semialdehyde Dehydrogenase | NADPH + H+ + 4-Phospho-L-aspartate ⇌ NADP + Phosphate + L-Aspartate4-semialdehyde | cytosol | 1.2.1.11 | cdf:CD630_32240 or kci:CKCE_0405 | -
rxn27724_c: Aspartate Kinase | ATP + L-Aspartate ⇌ 4-Phospho-L-aspartate + ADP | cytosol | 2.7.2.4 | cdf:CD630_20540 or cdf:CD630_13220 | -
rxn38153_c: ATP:L-homoserine O-phosphotransferase | ATP + L-Homoserine → ADP + H+ + O-Phospho-L-homoserine | cytosol | 2.7.1.39 | cdf:CD630_21190 or hsw:Hsw_PA0101 | -
rxn31088_c: O-Phospho-L-homoserine phospho-lyase (adding water) | O-Phospho-L-homoserine + H2O → Phosphate + L-Threonine | cytosol | 4.2.3.1, 4.2.99.2 | bcg:BCG9842_B3356 or cdf:CD630_21180 | -
rxn33043_c: L-Threonine:NAD+ oxidoreductase | NAD + L-Threonine ⇌ L-2-Amino-acetoacetate + NADH + H+ | cytosol | 1.1.1.103 | fek:C1H87_02770 | -
rxn01142_c: Creatine amidinohydrolase | Creatine + H2O → Urea + Sarcosine | cytosol | 3.5.3.3 | apm:HIMB5_00002710 or cfn:CFAL_02435 or mamo:A6B35_32655 | -
rxn32727_c: D-Serine Ammonia-Lyase | D-Serine → NH3 + Pyruvate | cytosol | 4.3.1.18 | ppr:PBPRA1270 | -